One subsystem of Male whole body metabolic reconstruction, Harvetta. (Digital-Metabolic-Twin-Centre/gpuGEM), a genome-scale metabolic model of Homo sapiens: 342 reactions and 31 genes (part 2 of 2).

172. D-Sorbitol Dehydrogenase (D-Fructose Producing), EC 1.1.1.14, 1.1.1.15
   NAD + Sorbitol → Hydrogen Ion + NADH + D-Fructose  (cytosol)
   Genes: SORD
   KEGG R00875; MetaNetX MNXR104283

173. Hexokinase
   Deoxyadenosine triphosphate + D-Fructose → Hydrogen Ion + dADP + Fructose 6-phosphate  (cytosol)
   Genes: HK1 or HK2 or HK3
   MetaNetX MNXR105327

174. 6-Phosphofructo-2-Kinase, EC 2.7.1.105
   ATP + Fructose 6-phosphate → Hydrogen Ion + ADP + "D-Fructose 2,6-bisphosphate"  (cytosol)
   Genes: PFKFB4 or PFKFB1 or PFKFB3 or PFKFB2
   KEGG R02732; MetaNetX MNXR102508

175. "Fructose-2, 6-Bisphosphate 2-Phosphatase", EC 3.1.3.46
   H2O + "D-Fructose 2,6-bisphosphate" → Phosphate + Fructose 6-phosphate  (cytosol)
   Genes: FBP1 or PFKFB4 or PFKFB1 or PFKFB3 or PFKFB2 or FBP2
   KEGG R02731; MetaNetX MNXR99466

176. UTP:D-Fructose-6-Phosphate 1-Phosphotransferase
   Uridine triphosphate + Fructose 6-phosphate → Hydrogen Ion + Uridine 5'-diphosphate + "Fructose 1,6-bisphosphate"  (cytosol)
   Genes: PFKL
   MetaNetX MNXR105312

177. Mannose-1-Phosphate Guanylyltransferase (GDP), EC 2.7.7.22
   Hydrogen Ion + Guanosine diphosphate + D-Mannose 1-phosphate → Phosphate + Guanosine diphosphate mannose  (cytosol)
   Genes: GMPPA or GMPPA or GMPPB or GMPPB
   KEGG R00883; MetaNetX MNXR101376

178. GDP-D-Mannose Dehydratase, EC 4.2.1.47
   Guanosine diphosphate mannose → H2O + GDP-4-Dehydro-6-deoxy-D-mannose  (cytosol)
   Genes: GMDS
   KEGG R00888; MetaNetX MNXR100377

179. GTP:Alpha-D-Mannose-1-Phosphate Guanylyltransferase, EC 2.7.7.13
   Hydrogen Ion + Guanosine triphosphate + D-Mannose 1-phosphate → Pyrophosphate + Guanosine diphosphate mannose  (cytosol)
   Genes: GMPPA or GMPPB

180. Mannose-6-Phosphate Isomerase, EC 5.3.1.8
   Mannose 6-phosphate ⇌ Fructose 6-phosphate  (cytosol)
   Genes: MPI
   KEGG R01819; MetaNetX MNXR101382

181. Phosphomannomutase, EC 5.4.2.8
   D-Mannose 1-phosphate ⇌ Mannose 6-phosphate  (cytosol)
   Genes: PMM1 or PGM2 or PMM2
   KEGG R01818; MetaNetX MNXR101729

182. D-Sorbitol Dehydrogenase (D-Fructose Producing), EC 1.1.1.14, 1.1.1.15
   NAD + Sorbitol → Hydrogen Ion + NADH + D-Fructose  (cytosol)
   Genes: SORD
   KEGG R00875; MetaNetX MNXR104283

183. Hexokinase
   Inosine triphosphate + D-Fructose → Hydrogen Ion + IDP + Fructose 6-phosphate  (cytosol)
   Genes: HK1 or HK2 or HK3
   MetaNetX MNXR105326

184. 6-Phosphofructo-2-Kinase, EC 2.7.1.105
   ATP + Fructose 6-phosphate → Hydrogen Ion + ADP + "D-Fructose 2,6-bisphosphate"  (cytosol)
   Genes: PFKFB4 or PFKFB1 or PFKFB3 or PFKFB2
   KEGG R02732; MetaNetX MNXR102508

185. "Fructose-2, 6-Bisphosphate 2-Phosphatase", EC 3.1.3.46
   H2O + "D-Fructose 2,6-bisphosphate" → Phosphate + Fructose 6-phosphate  (cytosol)
   Genes: FBP1 or PFKFB4 or PFKFB1 or PFKFB3 or PFKFB2 or FBP2
   KEGG R02731; MetaNetX MNXR99466

186. Mannose-6-Phosphate Isomerase, EC 5.3.1.8
   Mannose 6-phosphate ⇌ Fructose 6-phosphate  (cytosol)
   Genes: MPI
   KEGG R01819; MetaNetX MNXR101382

187. Aldehyde Reductase, EC 1.1.1.21
   NAD + Sorbitol ⇌ Hydrogen Ion + NADH + D-Glucose  (cytosol)
   MetaNetX MNXR103511

188. Mannose-1-Phosphate Guanylyltransferase (GDP), EC 2.7.7.22
   Hydrogen Ion + Guanosine diphosphate + D-Mannose 1-phosphate → Phosphate + Guanosine diphosphate mannose  (cytosol)
   Genes: GMPPA or GMPPA or GMPPB or GMPPB
   KEGG R00883; MetaNetX MNXR101376

189. GDP-D-Mannose Dehydratase, EC 4.2.1.47
   Guanosine diphosphate mannose → H2O + GDP-4-Dehydro-6-deoxy-D-mannose  (cytosol)
   Genes: GMDS
   KEGG R00888; MetaNetX MNXR100377

190. GDP-L-Fucose Synthase, EC 1.1.1.271
   Hydrogen Ion + NADPH + GDP-4-Dehydro-6-deoxy-D-mannose → NADP + GDP-L-fucose  (cytosol)
   Genes: GFUS
   KEGG R05692; MetaNetX MNXR100108

191. Hexokinase, EC 2.7.1.1
   D-Mannose + Inosine triphosphate → Hydrogen Ion + IDP + Mannose 6-phosphate  (cytosol)
   Genes: HK1 or HK2 or HK3
   KEGG R01327; MetaNetX MNXR105328

192. Phosphomannomutase, EC 5.4.2.8
   D-Mannose 1-phosphate ⇌ Mannose 6-phosphate  (cytosol)
   Genes: PMM1 or PGM2 or PMM2
   KEGG R01818; MetaNetX MNXR101729

193. Hexokinase, EC 2.7.1.1
   D-Mannose + Deoxyadenosine triphosphate → Hydrogen Ion + Mannose 6-phosphate + dADP  (cytosol)
   Genes: HK1 or HK2 or HK3
   KEGG R01330; MetaNetX MNXR105329

194. D-Sorbitol Reductase, EC 1.1.1.21
   Hydrogen Ion + NADPH + D-Glucose → NADP + Sorbitol  (cytosol)
   Genes: AKR7A2 or AKR1A1 or AKR1B1 or AKR1A1
   MetaNetX MNXR104286

195. D-Sorbitol Dehydrogenase (D-Fructose Producing), EC 1.1.1.14, 1.1.1.15
   NAD + Sorbitol → Hydrogen Ion + NADH + D-Fructose  (cytosol)
   Genes: SORD
   KEGG R00875; MetaNetX MNXR104283

196. Ketohexokinase, EC 2.7.1.3
   ATP + D-Fructose → Hydrogen Ion + ADP + Fructose 1-phosphate  (cytosol)
   Genes: KHK or KHK
   KEGG R00866; MetaNetX MNXR100936

197. D-Fructose 1-Phosphate D-Glyceraldehyde-3-Phosphate-Lyase, EC 4.1.2.13
   Fructose 1-phosphate ⇌ Dihydroxyacetone phosphate + Glyceraldehyde  (cytosol)
   Genes: ALDOA or ALDOA or ALDOA or ALDOB or ALDOC
   KEGG R02568; MetaNetX MNXR99460

198. Mannose-1-Phosphate Guanylyltransferase (GDP), EC 2.7.7.22
   Hydrogen Ion + Guanosine diphosphate + D-Mannose 1-phosphate → Phosphate + Guanosine diphosphate mannose  (cytosol)
   Genes: GMPPA or GMPPA or GMPPB or GMPPB
   KEGG R00883; MetaNetX MNXR101376

199. GDP-D-Mannose Dehydratase, EC 4.2.1.47
   Guanosine diphosphate mannose → H2O + GDP-4-Dehydro-6-deoxy-D-mannose  (cytosol)
   Genes: GMDS
   KEGG R00888; MetaNetX MNXR100377

200. GTP:Alpha-D-Mannose-1-Phosphate Guanylyltransferase, EC 2.7.7.13
   Hydrogen Ion + Guanosine triphosphate + D-Mannose 1-phosphate → Pyrophosphate + Guanosine diphosphate mannose  (cytosol)
   Genes: GMPPA or GMPPB

201. Aldehyde Reductase, EC 1.1.1.21
   NAD + Sorbitol ⇌ Hydrogen Ion + NADH + D-Glucose  (cytosol)
   MetaNetX MNXR103511

202. Mannose-6-Phosphate Isomerase, EC 5.3.1.8
   Mannose 6-phosphate ⇌ Fructose 6-phosphate  (cytosol)
   Genes: MPI
   KEGG R01819; MetaNetX MNXR101382

203. UTP:D-Fructose-6-Phosphate 1-Phosphotransferase
   Uridine triphosphate + Fructose 6-phosphate → Hydrogen Ion + Uridine 5'-diphosphate + "Fructose 1,6-bisphosphate"  (cytosol)
   Genes: PFKL
   MetaNetX MNXR105312

204. Phosphomannomutase, EC 5.4.2.8
   D-Mannose 1-phosphate ⇌ Mannose 6-phosphate  (cytosol)
   Genes: PMM1 or PGM2 or PMM2
   KEGG R01818; MetaNetX MNXR101729

205. Hexokinase, EC 2.7.1.1
   D-Mannose + Inosine triphosphate → Hydrogen Ion + IDP + Mannose 6-phosphate  (cytosol)
   Genes: HK1 or HK2 or HK3
   KEGG R01327; MetaNetX MNXR105328

206. D-Sorbitol Reductase, EC 1.1.1.21
   Hydrogen Ion + NADPH + D-Glucose → NADP + Sorbitol  (cytosol)
   Genes: AKR7A2 or AKR1A1 or AKR1B1 or AKR1A1
   MetaNetX MNXR104286

207. D-Sorbitol Dehydrogenase (D-Fructose Producing), EC 1.1.1.14, 1.1.1.15
   NAD + Sorbitol → Hydrogen Ion + NADH + D-Fructose  (cytosol)
   Genes: SORD
   KEGG R00875; MetaNetX MNXR104283

208. Ketohexokinase, EC 2.7.1.3
   ATP + D-Fructose → Hydrogen Ion + ADP + Fructose 1-phosphate  (cytosol)
   Genes: KHK or KHK
   KEGG R00866; MetaNetX MNXR100936

209. D-Fructose 1-Phosphate D-Glyceraldehyde-3-Phosphate-Lyase, EC 4.1.2.13
   Fructose 1-phosphate ⇌ Dihydroxyacetone phosphate + Glyceraldehyde  (cytosol)
   Genes: ALDOA or ALDOA or ALDOA or ALDOB or ALDOC
   KEGG R02568; MetaNetX MNXR99460

210. GTP:Alpha-D-Mannose-1-Phosphate Guanylyltransferase, EC 2.7.7.13
   Hydrogen Ion + Guanosine triphosphate + D-Mannose 1-phosphate → Pyrophosphate + Guanosine diphosphate mannose  (cytosol)
   Genes: GMPPA or GMPPB

211. GDP-D-Mannose Dehydratase, EC 4.2.1.47
   Guanosine diphosphate mannose → H2O + GDP-4-Dehydro-6-deoxy-D-mannose  (cytosol)
   Genes: GMDS
   KEGG R00888; MetaNetX MNXR100377

212. Mannose-6-Phosphate Isomerase, EC 5.3.1.8
   Mannose 6-phosphate ⇌ Fructose 6-phosphate  (cytosol)
   Genes: MPI
   KEGG R01819; MetaNetX MNXR101382

213. 6-Phosphofructo-2-Kinase, EC 2.7.1.105
   ATP + Fructose 6-phosphate → Hydrogen Ion + ADP + "D-Fructose 2,6-bisphosphate"  (cytosol)
   Genes: PFKFB4 or PFKFB1 or PFKFB3 or PFKFB2
   KEGG R02732; MetaNetX MNXR102508

214. "Fructose-2, 6-Bisphosphate 2-Phosphatase", EC 3.1.3.46
   H2O + "D-Fructose 2,6-bisphosphate" → Phosphate + Fructose 6-phosphate  (cytosol)
   Genes: FBP1 or PFKFB4 or PFKFB1 or PFKFB3 or PFKFB2 or FBP2
   KEGG R02731; MetaNetX MNXR99466

215. Phosphomannomutase, EC 5.4.2.8
   D-Mannose 1-phosphate ⇌ Mannose 6-phosphate  (cytosol)
   Genes: PMM1 or PGM2 or PMM2
   KEGG R01818; MetaNetX MNXR101729

216. Phosphomannomutase, EC 5.4.2.8
   D-Mannose 1-phosphate ⇌ Mannose 6-phosphate  (cytosol)
   Genes: PMM1 or PGM2 or PMM2
   KEGG R01818; MetaNetX MNXR101729

217. Mannose-6-Phosphate Isomerase, EC 5.3.1.8
   Mannose 6-phosphate ⇌ Fructose 6-phosphate  (cytosol)
   Genes: MPI
   KEGG R01819; MetaNetX MNXR101382

218. UTP:D-Fructose-6-Phosphate 1-Phosphotransferase
   Uridine triphosphate + Fructose 6-phosphate → Hydrogen Ion + Uridine 5'-diphosphate + "Fructose 1,6-bisphosphate"  (cytosol)
   Genes: PFKL
   MetaNetX MNXR105312

219. GTP:Alpha-D-Mannose-1-Phosphate Guanylyltransferase, EC 2.7.7.13
   Hydrogen Ion + Guanosine triphosphate + D-Mannose 1-phosphate → Pyrophosphate + Guanosine diphosphate mannose  (cytosol)
   Genes: GMPPA or GMPPB

220. GDP-D-Mannose Dehydratase, EC 4.2.1.47
   Guanosine diphosphate mannose → H2O + GDP-4-Dehydro-6-deoxy-D-mannose  (cytosol)
   Genes: GMDS
   KEGG R00888; MetaNetX MNXR100377

221. Hexokinase, EC 2.7.1.1
   D-Mannose + Deoxyadenosine triphosphate → Hydrogen Ion + Mannose 6-phosphate + dADP  (cytosol)
   Genes: HK1 or HK2 or HK3
   KEGG R01330; MetaNetX MNXR105329

222. D-Sorbitol Reductase, EC 1.1.1.21
   Hydrogen Ion + NADPH + D-Glucose → NADP + Sorbitol  (cytosol)
   Genes: AKR7A2 or AKR1A1 or AKR1B1 or AKR1A1
   MetaNetX MNXR104286

223. D-Sorbitol Dehydrogenase (D-Fructose Producing), EC 1.1.1.14, 1.1.1.15
   NAD + Sorbitol → Hydrogen Ion + NADH + D-Fructose  (cytosol)
   Genes: SORD
   KEGG R00875; MetaNetX MNXR104283

224. Hexokinase
   Inosine triphosphate + D-Fructose → Hydrogen Ion + IDP + Fructose 6-phosphate  (cytosol)
   Genes: HK1 or HK2 or HK3
   MetaNetX MNXR105326

225. 6-Phosphofructo-2-Kinase, EC 2.7.1.105
   ATP + Fructose 6-phosphate → Hydrogen Ion + ADP + "D-Fructose 2,6-bisphosphate"  (cytosol)
   Genes: PFKFB4 or PFKFB1 or PFKFB3 or PFKFB2
   KEGG R02732; MetaNetX MNXR102508

226. "Fructose-2, 6-Bisphosphate 2-Phosphatase", EC 3.1.3.46
   H2O + "D-Fructose 2,6-bisphosphate" → Phosphate + Fructose 6-phosphate  (cytosol)
   Genes: FBP1 or PFKFB4 or PFKFB1 or PFKFB3 or PFKFB2 or FBP2
   KEGG R02731; MetaNetX MNXR99466

227. UTP:D-Fructose-6-Phosphate 1-Phosphotransferase
   Uridine triphosphate + Fructose 6-phosphate → Hydrogen Ion + Uridine 5'-diphosphate + "Fructose 1,6-bisphosphate"  (cytosol)
   Genes: PFKL
   MetaNetX MNXR105312

228. Mannose-1-Phosphate Guanylyltransferase (GDP), EC 2.7.7.22
   Hydrogen Ion + Guanosine diphosphate + D-Mannose 1-phosphate → Phosphate + Guanosine diphosphate mannose  (cytosol)
   Genes: GMPPA or GMPPA or GMPPB or GMPPB
   KEGG R00883; MetaNetX MNXR101376

229. GDP-D-Mannose Dehydratase, EC 4.2.1.47
   Guanosine diphosphate mannose → H2O + GDP-4-Dehydro-6-deoxy-D-mannose  (cytosol)
   Genes: GMDS
   KEGG R00888; MetaNetX MNXR100377

230. GTP:Alpha-D-Mannose-1-Phosphate Guanylyltransferase, EC 2.7.7.13
   Hydrogen Ion + Guanosine triphosphate + D-Mannose 1-phosphate → Pyrophosphate + Guanosine diphosphate mannose  (cytosol)
   Genes: GMPPA or GMPPB

231. Aldehyde Reductase, EC 1.1.1.21
   NAD + Sorbitol ⇌ Hydrogen Ion + NADH + D-Glucose  (cytosol)
   MetaNetX MNXR103511

232. Mannose-6-Phosphate Isomerase, EC 5.3.1.8
   Mannose 6-phosphate ⇌ Fructose 6-phosphate  (cytosol)
   Genes: MPI
   KEGG R01819; MetaNetX MNXR101382

233. Phosphomannomutase, EC 5.4.2.8
   D-Mannose 1-phosphate ⇌ Mannose 6-phosphate  (cytosol)
   Genes: PMM1 or PGM2 or PMM2
   KEGG R01818; MetaNetX MNXR101729

234. Hexokinase, EC 2.7.1.1
   D-Mannose + Inosine triphosphate → Hydrogen Ion + IDP + Mannose 6-phosphate  (cytosol)
   Genes: HK1 or HK2 or HK3
   KEGG R01327; MetaNetX MNXR105328

235. D-Sorbitol Reductase, EC 1.1.1.21
   Hydrogen Ion + NADPH + D-Glucose → NADP + Sorbitol  (cytosol)
   Genes: AKR7A2 or AKR1A1 or AKR1B1 or AKR1A1
   MetaNetX MNXR104286

236. D-Sorbitol Dehydrogenase (D-Fructose Producing), EC 1.1.1.14, 1.1.1.15
   NAD + Sorbitol → Hydrogen Ion + NADH + D-Fructose  (cytosol)
   Genes: SORD
   KEGG R00875; MetaNetX MNXR104283

237. GTP:Alpha-D-Mannose-1-Phosphate Guanylyltransferase, EC 2.7.7.13
   Hydrogen Ion + Guanosine triphosphate + D-Mannose 1-phosphate → Pyrophosphate + Guanosine diphosphate mannose  (cytosol)
   Genes: GMPPA or GMPPB

238. GDP-D-Mannose Dehydratase, EC 4.2.1.47
   Guanosine diphosphate mannose → H2O + GDP-4-Dehydro-6-deoxy-D-mannose  (cytosol)
   Genes: GMDS
   KEGG R00888; MetaNetX MNXR100377

239. Mannose-6-Phosphate Isomerase, EC 5.3.1.8
   Mannose 6-phosphate ⇌ Fructose 6-phosphate  (cytosol)
   Genes: MPI
   KEGG R01819; MetaNetX MNXR101382

240. 6-Phosphofructo-2-Kinase, EC 2.7.1.105
   ATP + Fructose 6-phosphate → Hydrogen Ion + ADP + "D-Fructose 2,6-bisphosphate"  (cytosol)
   Genes: PFKFB4 or PFKFB1 or PFKFB3 or PFKFB2
   KEGG R02732; MetaNetX MNXR102508

241. "Fructose-2, 6-Bisphosphate 2-Phosphatase", EC 3.1.3.46
   H2O + "D-Fructose 2,6-bisphosphate" → Phosphate + Fructose 6-phosphate  (cytosol)
   Genes: FBP1 or PFKFB4 or PFKFB1 or PFKFB3 or PFKFB2 or FBP2
   KEGG R02731; MetaNetX MNXR99466

242. UTP:D-Fructose-6-Phosphate 1-Phosphotransferase
   Uridine triphosphate + Fructose 6-phosphate → Hydrogen Ion + Uridine 5'-diphosphate + "Fructose 1,6-bisphosphate"  (cytosol)
   Genes: PFKL
   MetaNetX MNXR105312

243. Phosphomannomutase, EC 5.4.2.8
   D-Mannose 1-phosphate ⇌ Mannose 6-phosphate  (cytosol)
   Genes: PMM1 or PGM2 or PMM2
   KEGG R01818; MetaNetX MNXR101729

244. Hexokinase, EC 2.7.1.1
   D-Mannose + Inosine triphosphate → Hydrogen Ion + IDP + Mannose 6-phosphate  (cytosol)
   Genes: HK1 or HK2 or HK3
   KEGG R01327; MetaNetX MNXR105328

245. D-Sorbitol Reductase, EC 1.1.1.21
   Hydrogen Ion + NADPH + D-Glucose → NADP + Sorbitol  (cytosol)
   Genes: AKR7A2 or AKR1A1 or AKR1B1 or AKR1A1
   MetaNetX MNXR104286

246. D-Sorbitol Dehydrogenase (D-Fructose Producing), EC 1.1.1.14, 1.1.1.15
   NAD + Sorbitol → Hydrogen Ion + NADH + D-Fructose  (cytosol)
   Genes: SORD
   KEGG R00875; MetaNetX MNXR104283

247. GTP:Alpha-D-Mannose-1-Phosphate Guanylyltransferase, EC 2.7.7.13
   Hydrogen Ion + Guanosine triphosphate + D-Mannose 1-phosphate → Pyrophosphate + Guanosine diphosphate mannose  (cytosol)
   Genes: GMPPA or GMPPB

248. GDP-D-Mannose Dehydratase, EC 4.2.1.47
   Guanosine diphosphate mannose → H2O + GDP-4-Dehydro-6-deoxy-D-mannose  (cytosol)
   Genes: GMDS
   KEGG R00888; MetaNetX MNXR100377

249. GDP-L-Fucose Synthase, EC 1.1.1.271
   Hydrogen Ion + NADPH + GDP-4-Dehydro-6-deoxy-D-mannose → NADP + GDP-L-fucose  (cytosol)
   Genes: GFUS
   KEGG R05692; MetaNetX MNXR100108

250. Aldehyde Reductase, EC 1.1.1.21
   NAD + Sorbitol ⇌ Hydrogen Ion + NADH + D-Glucose  (cytosol)
   MetaNetX MNXR103511

251. Mannose-6-Phosphate Isomerase, EC 5.3.1.8
   Mannose 6-phosphate ⇌ Fructose 6-phosphate  (cytosol)
   Genes: MPI
   KEGG R01819; MetaNetX MNXR101382

252. 6-Phosphofructo-2-Kinase, EC 2.7.1.105
   ATP + Fructose 6-phosphate → Hydrogen Ion + ADP + "D-Fructose 2,6-bisphosphate"  (cytosol)
   Genes: PFKFB4 or PFKFB1 or PFKFB3 or PFKFB2
   KEGG R02732; MetaNetX MNXR102508

253. "Fructose-2, 6-Bisphosphate 2-Phosphatase", EC 3.1.3.46
   H2O + "D-Fructose 2,6-bisphosphate" → Phosphate + Fructose 6-phosphate  (cytosol)
   Genes: FBP1 or PFKFB4 or PFKFB1 or PFKFB3 or PFKFB2 or FBP2
   KEGG R02731; MetaNetX MNXR99466

254. Phosphomannomutase, EC 5.4.2.8
   D-Mannose 1-phosphate ⇌ Mannose 6-phosphate  (cytosol)
   Genes: PMM1 or PGM2 or PMM2
   KEGG R01818; MetaNetX MNXR101729

255. Hexokinase, EC 2.7.1.1
   D-Mannose + Inosine triphosphate → Hydrogen Ion + IDP + Mannose 6-phosphate  (cytosol)
   Genes: HK1 or HK2 or HK3
   KEGG R01327; MetaNetX MNXR105328

256. GDP-L-Fucose Synthase, EC 1.1.1.271
   Hydrogen Ion + NADPH + GDP-4-Dehydro-6-deoxy-D-mannose → NADP + GDP-L-fucose  (cytosol)
   Genes: GFUS
   KEGG R05692; MetaNetX MNXR100108

257. GTP:Alpha-D-Mannose-1-Phosphate Guanylyltransferase, EC 2.7.7.13
   Hydrogen Ion + Guanosine triphosphate + D-Mannose 1-phosphate → Pyrophosphate + Guanosine diphosphate mannose  (cytosol)
   Genes: GMPPA or GMPPB

258. GDP-D-Mannose Dehydratase, EC 4.2.1.47
   Guanosine diphosphate mannose → H2O + GDP-4-Dehydro-6-deoxy-D-mannose  (cytosol)
   Genes: GMDS
   KEGG R00888; MetaNetX MNXR100377

259. Mannose-6-Phosphate Isomerase, EC 5.3.1.8
   Mannose 6-phosphate ⇌ Fructose 6-phosphate  (cytosol)
   Genes: MPI
   KEGG R01819; MetaNetX MNXR101382

260. UTP:D-Fructose-6-Phosphate 1-Phosphotransferase
   Uridine triphosphate + Fructose 6-phosphate → Hydrogen Ion + Uridine 5'-diphosphate + "Fructose 1,6-bisphosphate"  (cytosol)
   Genes: PFKL
   MetaNetX MNXR105312

261. Phosphomannomutase, EC 5.4.2.8
   D-Mannose 1-phosphate ⇌ Mannose 6-phosphate  (cytosol)
   Genes: PMM1 or PGM2 or PMM2
   KEGG R01818; MetaNetX MNXR101729

262. Hexokinase, EC 2.7.1.1
   D-Mannose + Deoxyadenosine triphosphate → Hydrogen Ion + Mannose 6-phosphate + dADP  (cytosol)
   Genes: HK1 or HK2 or HK3
   KEGG R01330; MetaNetX MNXR105329

263. GDP-L-Fucose Synthase, EC 1.1.1.271
   Hydrogen Ion + NADPH + GDP-4-Dehydro-6-deoxy-D-mannose → NADP + GDP-L-fucose  (cytosol)
   Genes: GFUS
   KEGG R05692; MetaNetX MNXR100108

264. D-Sorbitol Reductase, EC 1.1.1.21
   Hydrogen Ion + NADPH + D-Glucose → NADP + Sorbitol  (cytosol)
   Genes: AKR7A2 or AKR1A1 or AKR1B1 or AKR1A1
   MetaNetX MNXR104286

265. D-Sorbitol Dehydrogenase (D-Fructose Producing), EC 1.1.1.14, 1.1.1.15
   NAD + Sorbitol → Hydrogen Ion + NADH + D-Fructose  (cytosol)
   Genes: SORD
   KEGG R00875; MetaNetX MNXR104283

266. GTP:Alpha-D-Mannose-1-Phosphate Guanylyltransferase, EC 2.7.7.13
   Hydrogen Ion + Guanosine triphosphate + D-Mannose 1-phosphate → Pyrophosphate + Guanosine diphosphate mannose  (cytosol)
   Genes: GMPPA or GMPPB

267. GDP-D-Mannose Dehydratase, EC 4.2.1.47
   Guanosine diphosphate mannose → H2O + GDP-4-Dehydro-6-deoxy-D-mannose  (cytosol)
   Genes: GMDS
   KEGG R00888; MetaNetX MNXR100377

268. Aldehyde Reductase, EC 1.1.1.21
   NAD + Sorbitol ⇌ Hydrogen Ion + NADH + D-Glucose  (cytosol)
   MetaNetX MNXR103511

269. Mannose-6-Phosphate Isomerase, EC 5.3.1.8
   Mannose 6-phosphate ⇌ Fructose 6-phosphate  (cytosol)
   Genes: MPI
   KEGG R01819; MetaNetX MNXR101382

270. Phosphomannomutase, EC 5.4.2.8
   D-Mannose 1-phosphate ⇌ Mannose 6-phosphate  (cytosol)
   Genes: PMM1 or PGM2 or PMM2
   KEGG R01818; MetaNetX MNXR101729

271. Hexokinase, EC 2.7.1.1
   D-Mannose + Inosine triphosphate → Hydrogen Ion + IDP + Mannose 6-phosphate  (cytosol)
   Genes: HK1 or HK2 or HK3
   KEGG R01327; MetaNetX MNXR105328

272. GDP-L-Fucose Synthase, EC 1.1.1.271
   Hydrogen Ion + NADPH + GDP-4-Dehydro-6-deoxy-D-mannose → NADP + GDP-L-fucose  (cytosol)
   Genes: GFUS
   KEGG R05692; MetaNetX MNXR100108

273. Mannose-1-Phosphate Guanylyltransferase (GDP), EC 2.7.7.22
   Hydrogen Ion + Guanosine diphosphate + D-Mannose 1-phosphate → Phosphate + Guanosine diphosphate mannose  (cytosol)
   Genes: GMPPA or GMPPA or GMPPB or GMPPB
   KEGG R00883; MetaNetX MNXR101376

274. GDP-D-Mannose Dehydratase, EC 4.2.1.47
   Guanosine diphosphate mannose → H2O + GDP-4-Dehydro-6-deoxy-D-mannose  (cytosol)
   Genes: GMDS
   KEGG R00888; MetaNetX MNXR100377

275. GTP:Alpha-D-Mannose-1-Phosphate Guanylyltransferase, EC 2.7.7.13
   Hydrogen Ion + Guanosine triphosphate + D-Mannose 1-phosphate → Pyrophosphate + Guanosine diphosphate mannose  (cytosol)
   Genes: GMPPA or GMPPB

276. Mannose-6-Phosphate Isomerase, EC 5.3.1.8
   Mannose 6-phosphate ⇌ Fructose 6-phosphate  (cytosol)
   Genes: MPI
   KEGG R01819; MetaNetX MNXR101382

277. 6-Phosphofructo-2-Kinase, EC 2.7.1.105
   ATP + Fructose 6-phosphate → Hydrogen Ion + ADP + "D-Fructose 2,6-bisphosphate"  (cytosol)
   Genes: PFKFB4 or PFKFB1 or PFKFB3 or PFKFB2
   KEGG R02732; MetaNetX MNXR102508

278. "Fructose-2, 6-Bisphosphate 2-Phosphatase", EC 3.1.3.46
   H2O + "D-Fructose 2,6-bisphosphate" → Phosphate + Fructose 6-phosphate  (cytosol)
   Genes: FBP1 or PFKFB4 or PFKFB1 or PFKFB3 or PFKFB2 or FBP2
   KEGG R02731; MetaNetX MNXR99466

279. UTP:D-Fructose-6-Phosphate 1-Phosphotransferase
   Uridine triphosphate + Fructose 6-phosphate → Hydrogen Ion + Uridine 5'-diphosphate + "Fructose 1,6-bisphosphate"  (cytosol)
   Genes: PFKL
   MetaNetX MNXR105312

280. Phosphomannomutase, EC 5.4.2.8
   D-Mannose 1-phosphate ⇌ Mannose 6-phosphate  (cytosol)
   Genes: PMM1 or PGM2 or PMM2
   KEGG R01818; MetaNetX MNXR101729

281. Hexokinase, EC 2.7.1.1
   D-Mannose + Deoxyadenosine triphosphate → Hydrogen Ion + Mannose 6-phosphate + dADP  (cytosol)
   Genes: HK1 or HK2 or HK3
   KEGG R01330; MetaNetX MNXR105329

282. Mannose-1-Phosphate Guanylyltransferase (GDP), EC 2.7.7.22
   Hydrogen Ion + Guanosine diphosphate + D-Mannose 1-phosphate → Phosphate + Guanosine diphosphate mannose  (cytosol)
   Genes: GMPPA or GMPPA or GMPPB or GMPPB
   KEGG R00883; MetaNetX MNXR101376

283. GDP-D-Mannose Dehydratase, EC 4.2.1.47
   Guanosine diphosphate mannose → H2O + GDP-4-Dehydro-6-deoxy-D-mannose  (cytosol)
   Genes: GMDS
   KEGG R00888; MetaNetX MNXR100377

284. GDP-L-Fucose Synthase, EC 1.1.1.271
   Hydrogen Ion + NADPH + GDP-4-Dehydro-6-deoxy-D-mannose → NADP + GDP-L-fucose  (cytosol)
   Genes: GFUS
   KEGG R05692; MetaNetX MNXR100108

285. GTP:Alpha-D-Mannose-1-Phosphate Guanylyltransferase, EC 2.7.7.13
   Hydrogen Ion + Guanosine triphosphate + D-Mannose 1-phosphate → Pyrophosphate + Guanosine diphosphate mannose  (cytosol)
   Genes: GMPPA or GMPPB

286. Mannose-6-Phosphate Isomerase, EC 5.3.1.8
   Mannose 6-phosphate ⇌ Fructose 6-phosphate  (cytosol)
   Genes: MPI
   KEGG R01819; MetaNetX MNXR101382

287. UTP:D-Fructose-6-Phosphate 1-Phosphotransferase
   Uridine triphosphate + Fructose 6-phosphate → Hydrogen Ion + Uridine 5'-diphosphate + "Fructose 1,6-bisphosphate"  (cytosol)
   Genes: PFKL
   MetaNetX MNXR105312

288. Phosphomannomutase, EC 5.4.2.8
   D-Mannose 1-phosphate ⇌ Mannose 6-phosphate  (cytosol)
   Genes: PMM1 or PGM2 or PMM2
   KEGG R01818; MetaNetX MNXR101729

289. Hexokinase, EC 2.7.1.1
   D-Mannose + Inosine triphosphate → Hydrogen Ion + IDP + Mannose 6-phosphate  (cytosol)
   Genes: HK1 or HK2 or HK3
   KEGG R01327; MetaNetX MNXR105328

290. GDP-L-Fucose Synthase, EC 1.1.1.271
   Hydrogen Ion + NADPH + GDP-4-Dehydro-6-deoxy-D-mannose → NADP + GDP-L-fucose  (cytosol)
   Genes: GFUS
   KEGG R05692; MetaNetX MNXR100108

291. D-Sorbitol Reductase, EC 1.1.1.21
   Hydrogen Ion + NADPH + D-Glucose → NADP + Sorbitol  (cytosol)
   Genes: AKR7A2 or AKR1A1 or AKR1B1 or AKR1A1
   MetaNetX MNXR104286

292. Aldehyde Reductase, EC 1.1.1.21
   NAD + Sorbitol ⇌ Hydrogen Ion + NADH + D-Glucose  (cytosol)
   MetaNetX MNXR103511

293. Mannose-1-Phosphate Guanylyltransferase (GDP), EC 2.7.7.22
   Hydrogen Ion + Guanosine diphosphate + D-Mannose 1-phosphate → Phosphate + Guanosine diphosphate mannose  (cytosol)
   Genes: GMPPA or GMPPA or GMPPB or GMPPB
   KEGG R00883; MetaNetX MNXR101376

294. GDP-D-Mannose Dehydratase, EC 4.2.1.47
   Guanosine diphosphate mannose → H2O + GDP-4-Dehydro-6-deoxy-D-mannose  (cytosol)
   Genes: GMDS
   KEGG R00888; MetaNetX MNXR100377

295. GTP:Alpha-D-Mannose-1-Phosphate Guanylyltransferase, EC 2.7.7.13
   Hydrogen Ion + Guanosine triphosphate + D-Mannose 1-phosphate → Pyrophosphate + Guanosine diphosphate mannose  (cytosol)
   Genes: GMPPA or GMPPB

296. Mannose-6-Phosphate Isomerase, EC 5.3.1.8
   Mannose 6-phosphate ⇌ Fructose 6-phosphate  (cytosol)
   Genes: MPI
   KEGG R01819; MetaNetX MNXR101382

297. 6-Phosphofructo-2-Kinase, EC 2.7.1.105
   ATP + Fructose 6-phosphate → Hydrogen Ion + ADP + "D-Fructose 2,6-bisphosphate"  (cytosol)
   Genes: PFKFB4 or PFKFB1 or PFKFB3 or PFKFB2
   KEGG R02732; MetaNetX MNXR102508

298. "Fructose-2, 6-Bisphosphate 2-Phosphatase", EC 3.1.3.46
   H2O + "D-Fructose 2,6-bisphosphate" → Phosphate + Fructose 6-phosphate  (cytosol)
   Genes: FBP1 or PFKFB4 or PFKFB1 or PFKFB3 or PFKFB2 or FBP2
   KEGG R02731; MetaNetX MNXR99466

299. UTP:D-Fructose-6-Phosphate 1-Phosphotransferase
   Uridine triphosphate + Fructose 6-phosphate → Hydrogen Ion + Uridine 5'-diphosphate + "Fructose 1,6-bisphosphate"  (cytosol)
   Genes: PFKL
   MetaNetX MNXR105312

300. Phosphomannomutase, EC 5.4.2.8
   D-Mannose 1-phosphate ⇌ Mannose 6-phosphate  (cytosol)
   Genes: PMM1 or PGM2 or PMM2
   KEGG R01818; MetaNetX MNXR101729

301. Hexokinase, EC 2.7.1.1
   D-Mannose + Inosine triphosphate → Hydrogen Ion + IDP + Mannose 6-phosphate  (cytosol)
   Genes: HK1 or HK2 or HK3
   KEGG R01327; MetaNetX MNXR105328

302. GDP-L-Fucose Synthase, EC 1.1.1.271
   Hydrogen Ion + NADPH + GDP-4-Dehydro-6-deoxy-D-mannose → NADP + GDP-L-fucose  (cytosol)
   Genes: GFUS
   KEGG R05692; MetaNetX MNXR100108

303. Mannose-1-Phosphate Guanylyltransferase (GDP), EC 2.7.7.22
   Hydrogen Ion + Guanosine diphosphate + D-Mannose 1-phosphate → Phosphate + Guanosine diphosphate mannose  (cytosol)
   Genes: GMPPA or GMPPA or GMPPB or GMPPB
   KEGG R00883; MetaNetX MNXR101376

304. GDP-D-Mannose Dehydratase, EC 4.2.1.47
   Guanosine diphosphate mannose → H2O + GDP-4-Dehydro-6-deoxy-D-mannose  (cytosol)
   Genes: GMDS
   KEGG R00888; MetaNetX MNXR100377

305. GTP:Alpha-D-Mannose-1-Phosphate Guanylyltransferase, EC 2.7.7.13
   Hydrogen Ion + Guanosine triphosphate + D-Mannose 1-phosphate → Pyrophosphate + Guanosine diphosphate mannose  (cytosol)
   Genes: GMPPA or GMPPB

306. Mannose-6-Phosphate Isomerase, EC 5.3.1.8
   Mannose 6-phosphate ⇌ Fructose 6-phosphate  (cytosol)
   Genes: MPI
   KEGG R01819; MetaNetX MNXR101382

307. 6-Phosphofructo-2-Kinase, EC 2.7.1.105
   ATP + Fructose 6-phosphate → Hydrogen Ion + ADP + "D-Fructose 2,6-bisphosphate"  (cytosol)
   Genes: PFKFB4 or PFKFB1 or PFKFB3 or PFKFB2
   KEGG R02732; MetaNetX MNXR102508

308. "Fructose-2, 6-Bisphosphate 2-Phosphatase", EC 3.1.3.46
   H2O + "D-Fructose 2,6-bisphosphate" → Phosphate + Fructose 6-phosphate  (cytosol)
   Genes: FBP1 or PFKFB4 or PFKFB1 or PFKFB3 or PFKFB2 or FBP2
   KEGG R02731; MetaNetX MNXR99466

309. UTP:D-Fructose-6-Phosphate 1-Phosphotransferase
   Uridine triphosphate + Fructose 6-phosphate → Hydrogen Ion + Uridine 5'-diphosphate + "Fructose 1,6-bisphosphate"  (cytosol)
   Genes: PFKL
   MetaNetX MNXR105312

310. Phosphomannomutase, EC 5.4.2.8
   D-Mannose 1-phosphate ⇌ Mannose 6-phosphate  (cytosol)
   Genes: PMM1 or PGM2 or PMM2
   KEGG R01818; MetaNetX MNXR101729

311. Hexokinase, EC 2.7.1.1
   D-Mannose + Deoxyadenosine triphosphate → Hydrogen Ion + Mannose 6-phosphate + dADP  (cytosol)
   Genes: HK1 or HK2 or HK3
   KEGG R01330; MetaNetX MNXR105329

312. GDP-L-Fucose Synthase, EC 1.1.1.271
   Hydrogen Ion + NADPH + GDP-4-Dehydro-6-deoxy-D-mannose → NADP + GDP-L-fucose  (cytosol)
   Genes: GFUS
   KEGG R05692; MetaNetX MNXR100108

313. Mannose-1-Phosphate Guanylyltransferase (GDP), EC 2.7.7.22
   Hydrogen Ion + Guanosine diphosphate + D-Mannose 1-phosphate → Phosphate + Guanosine diphosphate mannose  (cytosol)
   Genes: GMPPA or GMPPA or GMPPB or GMPPB
   KEGG R00883; MetaNetX MNXR101376

314. GDP-D-Mannose Dehydratase, EC 4.2.1.47
   Guanosine diphosphate mannose → H2O + GDP-4-Dehydro-6-deoxy-D-mannose  (cytosol)
   Genes: GMDS
   KEGG R00888; MetaNetX MNXR100377

315. GTP:Alpha-D-Mannose-1-Phosphate Guanylyltransferase, EC 2.7.7.13
   Hydrogen Ion + Guanosine triphosphate + D-Mannose 1-phosphate → Pyrophosphate + Guanosine diphosphate mannose  (cytosol)
   Genes: GMPPA or GMPPB

316. Mannose-6-Phosphate Isomerase, EC 5.3.1.8
   Mannose 6-phosphate ⇌ Fructose 6-phosphate  (cytosol)
   Genes: MPI
   KEGG R01819; MetaNetX MNXR101382

317. UTP:D-Fructose-6-Phosphate 1-Phosphotransferase
   Uridine triphosphate + Fructose 6-phosphate → Hydrogen Ion + Uridine 5'-diphosphate + "Fructose 1,6-bisphosphate"  (cytosol)
   Genes: PFKL
   MetaNetX MNXR105312

318. Phosphomannomutase, EC 5.4.2.8
   D-Mannose 1-phosphate ⇌ Mannose 6-phosphate  (cytosol)
   Genes: PMM1 or PGM2 or PMM2
   KEGG R01818; MetaNetX MNXR101729

319. Hexokinase (D-Mannose:ATP), EC 2.7.1.1, 2.7.1.7
   ATP + D-Mannose → Hydrogen Ion + ADP + Mannose 6-phosphate  (cytosol)
   Genes: HK1 or GCK or HK1 or GCK or HK1 or HK2 or HK1 or HK1 or HK3 or HKDC1 or GCK
   KEGG R01326; MetaNetX MNXR95795

320. D-Sorbitol Reductase, EC 1.1.1.21
   Hydrogen Ion + NADPH + D-Glucose → NADP + Sorbitol  (cytosol)
   Genes: AKR7A2 or AKR1A1 or AKR1B1 or AKR1A1
   MetaNetX MNXR104286

321. D-Sorbitol Dehydrogenase (D-Fructose Producing), EC 1.1.1.14, 1.1.1.15
   NAD + Sorbitol → Hydrogen Ion + NADH + D-Fructose  (cytosol)
   Genes: SORD
   KEGG R00875; MetaNetX MNXR104283

322. Hexokinase (D-Fructose:ATP), EC 2.7.1.1, 2.7.1.4
   ATP + D-Fructose → Hydrogen Ion + ADP + Fructose 6-phosphate  (cytosol)
   Genes: GCK or GCK or HK1 or HK1 or HK3 or HK1 or HK2 or GCK or HK1 or HKDC1 or HK1
   KEGG R00867; MetaNetX MNXR100614

323. 6-Phosphofructo-2-Kinase, EC 2.7.1.105
   ATP + Fructose 6-phosphate → Hydrogen Ion + ADP + "D-Fructose 2,6-bisphosphate"  (cytosol)
   Genes: PFKFB4 or PFKFB1 or PFKFB3 or PFKFB2
   KEGG R02732; MetaNetX MNXR102508

324. "Fructose-2, 6-Bisphosphate 2-Phosphatase", EC 3.1.3.46
   H2O + "D-Fructose 2,6-bisphosphate" → Phosphate + Fructose 6-phosphate  (cytosol)
   Genes: FBP1 or PFKFB4 or PFKFB1 or PFKFB3 or PFKFB2 or FBP2
   KEGG R02731; MetaNetX MNXR99466

325. Mannose-6-Phosphate Isomerase, EC 5.3.1.8
   Mannose 6-phosphate ⇌ Fructose 6-phosphate  (cytosol)
   Genes: MPI
   KEGG R01819; MetaNetX MNXR101382

326. Aldehyde Reductase, EC 1.1.1.21
   NAD + Sorbitol ⇌ Hydrogen Ion + NADH + D-Glucose  (cytosol)
   MetaNetX MNXR103511

327. Fucokinase, EC 2.7.1.52
   ATP + L-Fucose → Hydrogen Ion + ADP + Fucose 1-phosphate  (cytosol)
   Genes: FCSK
   MetaNetX MNXR99595

328. Hexokinase, EC 2.7.1.1
   D-Mannose + Inosine triphosphate → Hydrogen Ion + IDP + Mannose 6-phosphate  (cytosol)
   Genes: HK1 or HK2 or HK3
   KEGG R01327; MetaNetX MNXR105328

329. Hexokinase, EC 2.7.1.1
   D-Mannose + Deoxyadenosine triphosphate → Hydrogen Ion + Mannose 6-phosphate + dADP  (cytosol)
   Genes: HK1 or HK2 or HK3
   KEGG R01330; MetaNetX MNXR105329

330. Hexokinase, EC 2.7.1.1
   Inosine triphosphate + D-Mannose → Hydrogen Ion + IDP + Mannose 6-phosphate  (cytosol)
   Genes: HK1 or HK2 or HK3
   KEGG R01327; MetaNetX MNXR105328

331. Hexokinase, EC 2.7.1.1
   D-Mannose + Deoxyadenosine triphosphate → Hydrogen Ion + Mannose 6-phosphate + dADP  (cytosol)
   Genes: HK1 or HK2 or HK3
   KEGG R01330; MetaNetX MNXR105329

332. Hexokinase (D-Mannose:ATP), EC 2.7.1.1, 2.7.1.7
   ATP + D-Mannose → Hydrogen Ion + ADP + Mannose 6-phosphate  (cytosol)
   Genes: HK1 or GCK or HK1 or GCK or HK1 or HK2 or HK1 or HK1 or HK3 or HKDC1 or GCK
   KEGG R01326; MetaNetX MNXR95795

333. Hexokinase (D-Mannose:ATP), EC 2.7.1.1, 2.7.1.7
   ATP + D-Mannose → Hydrogen Ion + ADP + Mannose 6-phosphate  (cytosol)
   Genes: HK1 or GCK or HK1 or GCK or HK1 or HK2 or HK1 or HK1 or HK3 or HKDC1 or GCK
   KEGG R01326; MetaNetX MNXR95795

334. Hexokinase (D-Mannose:ATP), EC 2.7.1.1, 2.7.1.7
   ATP + D-Mannose → Hydrogen Ion + ADP + Mannose 6-phosphate  (cytosol)
   Genes: HK1 or GCK or HK1 or GCK or HK1 or HK2 or HK1 or HK1 or HK3 or HKDC1 or GCK
   KEGG R01326; MetaNetX MNXR95795

335. Hexokinase, EC 2.7.1.1
   Inosine triphosphate + D-Mannose → Hydrogen Ion + IDP + Mannose 6-phosphate  (cytosol)
   Genes: HK1 or HK2 or HK3
   KEGG R01327; MetaNetX MNXR105328

336. Hexokinase, EC 2.7.1.1
   D-Mannose + Deoxyadenosine triphosphate → Hydrogen Ion + Mannose 6-phosphate + dADP  (cytosol)
   Genes: HK1 or HK2 or HK3
   KEGG R01330; MetaNetX MNXR105329

337. Hexokinase (D-Mannose:ATP), EC 2.7.1.1, 2.7.1.7
   ATP + D-Mannose → Hydrogen Ion + ADP + Mannose 6-phosphate  (cytosol)
   Genes: HK1 or GCK or HK1 or GCK or HK1 or HK2 or HK1 or HK1 or HK3 or HKDC1 or GCK
   KEGG R01326; MetaNetX MNXR95795

338. Hexokinase, EC 2.7.1.1
   D-Mannose + Inosine triphosphate → Hydrogen Ion + IDP + Mannose 6-phosphate  (cytosol)
   Genes: HK1 or HK2 or HK3
   KEGG R01327; MetaNetX MNXR105328

339. Hexokinase
   Inosine triphosphate + D-Fructose → Hydrogen Ion + IDP + Fructose 6-phosphate  (cytosol)
   Genes: HK1 or HK2 or HK3
   MetaNetX MNXR105326

340. Hexokinase, EC 2.7.1.1
   D-Mannose + Inosine triphosphate → Hydrogen Ion + IDP + Mannose 6-phosphate  (cytosol)
   Genes: HK1 or HK2 or HK3
   KEGG R01327; MetaNetX MNXR105328

341. Hexokinase (D-Mannose:ATP), EC 2.7.1.1, 2.7.1.7
   ATP + D-Mannose → Hydrogen Ion + ADP + Mannose 6-phosphate  (cytosol)
   Genes: HK1 or GCK or HK1 or GCK or HK1 or HK2 or HK1 or HK1 or HK3 or HKDC1 or GCK
   KEGG R01326; MetaNetX MNXR95795

342. Hexokinase, EC 2.7.1.1
   D-Mannose + Inosine triphosphate → Hydrogen Ion + IDP + Mannose 6-phosphate  (cytosol)
   Genes: HK1 or HK2 or HK3
   KEGG R01327; MetaNetX MNXR105328

Subsystem: Fructose and mannose metabolism